Tyrosine metabolism in Liquorilactobacillus vini JP7.8.9
Subsystem of Lactobacillus vini JP7.8.9 (Tjmoutinho/Lactobacillus), a genome-scale metabolic model of Liquorilactobacillus vini JP7.8.9. It holds 3 reactions and 3 genes.
The model file names no subsystems; reactions are grouped by the subsystem or pathway that their identifiers have in BiGG, VMH, KEGG or MetaCyc, so a group may be only a fragment of its pathway.

1. 5-Oxopent-3-ene-1,2,5-tricarboxylate carboxy-lyase, EC 4.1.1.68
   H+ + 5-Carboxy-2-oxohept-3-enedioate -> CO2 + 2-Hydroxyhepta-2,4-dienedioate  (cytosol)
   Genes: 1133851_._3_._peg_._883

2. 4-Hydroxyphenylpyruvate:oxygen oxidoreductase (decarboxylating), EC 1.2.3.13
   O2 + 2 p-hydroxyphenylpyruvate <-> 2 CO2 + 2 4-Hydroxyphenylacetate  (cytosol)
   Genes: 1133851_._3_._peg_._2324

3. 3,4-Dihydroxyphenylethyleneglycol:NAD+ oxidoreductase, EC 1.1.1.1
   NAD + 3,4-Dihydroxyphenylethyleneglycol <-> NADH + H+ + 3,4-Dihydroxymandelaldehyde  (cytosol)
   Genes: 1133851_._3_._peg_._1765

Genes: 1133851_._3_._peg_._883, 1133851_._3_._peg_._2324, 1133851_._3_._peg_._1765